Metabolic pathways - Buttiauxella ferragutiae (part 2 of 10)
KEGG pathway bft01100
Organism: Buttiauxella ferragutiae (Prokaryotes > Bacteria > Enterobacteria > Buttiauxella)
Genes are placed on KEGG's reference pathway by orthology. The organism may not use every step.

[Citrate cycle (TCA cycle, Krebs cycle) (module M00009, complete in this genome)]
Step 4: 2-Oxoglutarate + Enzyme N6-(lipoyl)lysine => [Dihydrolipoyllysine-residue succinyltransferase] S-succinyldihydrolipoyllysine. 2-Oxoglutarate + Thiamin diphosphate <=> 3-Carboxy-1-hydroxypropyl-ThPP + CO2 (R00621, EC 1.2.4.2). Catalysed by 2-oxoglutarate dehydrogenase E1 component: sucA (MNO13_07040). Then: 3-Carboxy-1-hydroxypropyl-ThPP + Enzyme N6-(lipoyl)lysine <=> [Dihydrolipoyllysine-residue succinyltransferase] S-succinyldihydrolipoyllysine + Thiamin diphosphate (R03316, EC 1.2.4.2). Catalysed by 2-oxoglutarate dehydrogenase E1 component: sucA. Alternatively: 2-Oxoglutarate + Enzyme N6-(lipoyl)lysine <=> [Dihydrolipoyllysine-residue succinyltransferase] S-succinyldihydrolipoyllysine + CO2 (R01700, EC 1.2.4.2). Catalysed by 2-oxoglutarate dehydrogenase E1 component: sucA.
Step 5: [Dihydrolipoyllysine-residue succinyltransferase] S-succinyldihydrolipoyllysine => Succinyl-CoA + Enzyme N6-(dihydrolipoyl)lysine. Succinyl-CoA + Enzyme N6-(dihydrolipoyl)lysine <=> CoA + [Dihydrolipoyllysine-residue succinyltransferase] S-succinyldihydrolipoyllysine (R02570, EC 2.3.1.61). Catalysed by 2-oxoglutarate dehydrogenase E2 component (dihydrolipoamide succinyltransferase): odhB (MNO13_07045).
Step 6: Enzyme N6-(dihydrolipoyl)lysine <=> Enzyme N6-(lipoyl)lysine. Enzyme N6-(dihydrolipoyl)lysine + NAD+ <=> Enzyme N6-(lipoyl)lysine + NADH + H+ (R07618, EC 1.8.1.4). Catalysed by dihydrolipoyl dehydrogenase: lpdA (MNO13_20055).
Step 7: Succinyl-CoA <=> Succinate. ATP + Succinate + CoA <=> ADP + Orthophosphate + Succinyl-CoA (R00405, EC 6.2.1.5). Catalysed by succinyl-CoA synthetase alpha subunit: sucD (MNO13_07055); succinyl-CoA synthetase beta subunit: sucC (MNO13_07050).
Step 8: Succinate <=> Fumarate. Quinone + Succinate <=> Hydroquinone + Fumarate (R02164, EC 1.3.5.1). Catalysed by succinate dehydrogenase flavoprotein subunit: sdhA (MNO13_07030); succinate dehydrogenase iron-sulfur subunit: MNO13_07035; succinate dehydrogenase cytochrome b subunit: sdhC (MNO13_07020); succinate dehydrogenase membrane anchor subunit: sdhD (MNO13_07025); succinate dehydrogenase flavoprotein subunit: frdA (MNO13_22180); succinate dehydrogenase iron-sulfur subunit: MNO13_22185; succinate dehydrogenase subunit C: frdC (MNO13_22190); succinate dehydrogenase subunit D: frdD (MNO13_22195).
Step 9: Fumarate <=> (S)-Malate. (S)-Malate <=> Fumarate + H2O (R01082, EC 4.2.1.2). Catalysed by fumarate hydratase, class I: fumA (MNO13_03850), MNO13_04985, fumA (MNO13_13830); fumarate hydratase, class II: fumC (MNO13_13825); fumarate hydratase E: MNO13_03680.
Step 10: (S)-Malate <=> Oxaloacetate. (S)-Malate + NAD+ <=> Oxaloacetate + NADH + H+ (R00342, EC 1.1.1.37). Catalysed by malate dehydrogenase: mdh (MNO13_02240).

[Valine/isoleucine biosynthesis, pyruvate => valine / 2-oxobutanoate => isoleucine (module M00019, complete in this genome)]
Step 1: Pyruvate <=> (S)-2-Acetolactate. (S)-2-Acetolactate + CO2 <=> 2 Pyruvate (R00226, EC 2.2.1.6). Catalysed by acetolactate synthase I/II/III large subunit: ilvB (MNO13_18415), ilvI (MNO13_20250), ilvG (MNO13_23610); acetolactate synthase I/III small subunit: ilvN (MNO13_18410), ilvN (MNO13_20245); acetolactate synthase II small subunit: ilvM (MNO13_23605).
Step 2: (S)-2-Acetolactate <=> 3-Hydroxy-3-methyl-2-oxobutanoic acid (R05071, EC 1.1.1.86). Catalysed by ketol-acid reductoisomerase: ilvC (MNO13_23580).
Step 3: 3-Hydroxy-3-methyl-2-oxobutanoic acid => (R)-2,3-Dihydroxy-3-methylbutanoate. (R)-2,3-Dihydroxy-3-methylbutanoate + NADP+ <=> 3-Hydroxy-3-methyl-2-oxobutanoic acid + NADPH + H+ (R04440, EC 1.1.1.86). Catalysed by ketol-acid reductoisomerase: ilvC.
Alternative to steps 2-3: (S)-2-Acetolactate => (R)-2,3-Dihydroxy-3-methylbutanoate. (R)-2,3-Dihydroxy-3-methylbutanoate + NADP+ <=> (S)-2-Acetolactate + NADPH + H+ (R04439, EC 1.1.1.86). Catalysed by ketol-acid reductoisomerase: ilvC.
Step 4: (R)-2,3-Dihydroxy-3-methylbutanoate <=> 3-Methyl-2-oxobutanoic acid. (R)-2,3-Dihydroxy-3-methylbutanoate <=> 3-Methyl-2-oxobutanoic acid + H2O (R04441, EC 4.2.1.9). Catalysed by dihydroxy-acid dehydratase: ilvD (MNO13_03310), ilvD (MNO13_23595).
Step 5: 3-Methyl-2-oxobutanoic acid <=> L-Valine. L-Valine + 2-Oxoglutarate <=> 3-Methyl-2-oxobutanoic acid + L-Glutamate (R01214, EC 2.6.1.42). Catalysed by branched-chain amino acid aminotransferase: MNO13_23600.
Step 6: New starting compound: 2-Oxobutanoate <=> (S)-2-Aceto-2-hydroxybutanoate. Pyruvate + 2-Oxobutanoate <=> (S)-2-Aceto-2-hydroxybutanoate + CO2 (R08648, EC 2.2.1.6). Catalysed by acetolactate synthase I/II/III large subunit: ilvB, ilvI, ilvG; acetolactate synthase I/III small subunit: ilvN; acetolactate synthase II small subunit: ilvM.
Step 7: (S)-2-Aceto-2-hydroxybutanoate <=> (R)-3-Hydroxy-3-methyl-2-oxopentanoate (R05069, EC 1.1.1.86). Catalysed by ketol-acid reductoisomerase: ilvC.
Step 8: (R)-3-Hydroxy-3-methyl-2-oxopentanoate => (R)-2,3-Dihydroxy-3-methylpentanoate. (R)-2,3-Dihydroxy-3-methylpentanoate + NADP+ <=> (R)-3-Hydroxy-3-methyl-2-oxopentanoate + NADPH + H+ (R05068, EC 1.1.1.86). Catalysed by ketol-acid reductoisomerase: ilvC.
Step 9: (R)-2,3-Dihydroxy-3-methylpentanoate <=> (S)-3-Methyl-2-oxopentanoic acid. (R)-2,3-Dihydroxy-3-methylpentanoate <=> (S)-3-Methyl-2-oxopentanoic acid + H2O (R05070, EC 4.2.1.9). Catalysed by dihydroxy-acid dehydratase: ilvD.
Step 10: (S)-3-Methyl-2-oxopentanoic acid <=> L-Isoleucine. L-Isoleucine + 2-Oxoglutarate <=> (S)-3-Methyl-2-oxopentanoic acid + L-Glutamate (R02199, EC 2.6.1.42). Catalysed by branched-chain amino acid aminotransferase: MNO13_23600.

[Heme biosynthesis, plants and bacteria, glutamate => heme (module M00121, complete in this genome)]
Step 1: L-Glutamate <=> L-Glutamyl-tRNA(Glu). tRNA(Glu) + L-Glutamate + ATP <=> L-Glutamyl-tRNA(Glu) + Diphosphate + AMP (R05578, EC 6.1.1.17). Catalysed by glutamyl-tRNA synthetase: gltX (MNO13_06345).
Step 2: L-Glutamyl-tRNA(Glu) <=> (S)-4-Amino-5-oxopentanoate. L-Glutamyl-tRNA(Glu) + NADPH + H+ <=> (S)-4-Amino-5-oxopentanoate + tRNA(Glu) + NADP+ (R04109, EC 1.2.1.70). Catalysed by glutamyl-tRNA reductase: hemA (MNO13_14325).
Step 3: (S)-4-Amino-5-oxopentanoate <=> 5-Aminolevulinate. 5-Aminolevulinate <=> (S)-4-Amino-5-oxopentanoate (R02272, EC 5.4.3.8). Catalysed by glutamate-1-semialdehyde 2,1-aminomutase: hemL (MNO13_19860).
Step 4: 5-Aminolevulinate <=> Porphobilinogen. 2 5-Aminolevulinate <=> Porphobilinogen + 2 H2O (R00036, EC 4.2.1.24). Catalysed by porphobilinogen synthase: hemB (MNO13_23280).
Step 5: Porphobilinogen <=> Hydroxymethylbilane. 4 Porphobilinogen + H2O <=> Hydroxymethylbilane + 4 Ammonia (R00084, EC 2.5.1.61). Catalysed by hydroxymethylbilane synthase: hemC (MNO13_23440).
Step 6: Hydroxymethylbilane <=> Uroporphyrinogen III. Hydroxymethylbilane <=> Uroporphyrinogen III + H2O (R03165, EC 4.2.1.75). Catalysed by uroporphyrinogen-III synthase: hemD (MNO13_23445).
Step 7: Uroporphyrinogen III <=> Coproporphyrinogen III. Uroporphyrinogen III <=> Coproporphyrinogen III + 4 CO2 (R03197, EC 4.1.1.37). Catalysed by uroporphyrinogen decarboxylase: hemE (MNO13_23060).
Step 8: Coproporphyrinogen III <=> Protoporphyrinogen IX. Coproporphyrinogen III + Oxygen <=> Protoporphyrinogen IX + 2 CO2 + 2 H2O (R03220, EC 1.3.3.3). Catalysed by coproporphyrinogen III oxidase: hemF (MNO13_06205). Alternatively: Coproporphyrinogen III + 2 S-Adenosyl-L-methionine <=> Protoporphyrinogen IX + 2 CO2 + 2 L-Methionine + 2 5'-Deoxyadenosine (R06895, EC 1.3.98.3). Catalysed by oxygen-independent coproporphyrinogen III oxidase: hemN (MNO13_24165).
Step 9: Protoporphyrinogen IX <=> Protoporphyrin. Protoporphyrinogen IX + 3 Quinone <=> Protoporphyrin + 3 Hydroquinone (R09489, EC 1.3.5.3). Catalysed by menaquinone-dependent protoporphyrinogen oxidase: hemG (MNO13_23235).
Step 10: Protoporphyrin <=> Heme. Protoporphyrin + Fe2+ <=> Heme + 2 H+ (R00310, EC 4.98.1.1). Catalysed by protoporphyrin/coproporphyrin ferrochelatase: hemH (MNO13_18740).

[Histidine biosynthesis, PRPP => histidine (module M00026, complete in this genome)]
Step 1: 5-Phospho-alpha-D-ribose 1-diphosphate <=> 1-(5-Phospho-D-ribosyl)-ATP. 1-(5-Phospho-D-ribosyl)-ATP + Diphosphate <=> ATP + 5-Phospho-alpha-D-ribose 1-diphosphate (R01071, EC 2.4.2.17). Catalysed by ATP phosphoribosyltransferase: hisG (MNO13_08120).
Step 2: 1-(5-Phospho-D-ribosyl)-ATP <=> Phosphoribosyl-AMP. 1-(5-Phospho-D-ribosyl)-ATP + H2O <=> Phosphoribosyl-AMP + Diphosphate (R04035, EC 3.6.1.31). Catalysed by phosphoribosyl-AMP cyclohydrolase / phosphoribosyl-ATP pyrophosphohydrolase: hisIE (MNO13_08085).
Step 3: Phosphoribosyl-AMP <=> 5-(5-Phospho-D-ribosylaminoformimino)-1-(5-phosphoribosyl)-imidazole-4-carboxamide. Phosphoribosyl-AMP + H2O <=> 5-(5-Phospho-D-ribosylaminoformimino)-1-(5-phosphoribosyl)-imidazole-4-carboxamide (R04037, EC 3.5.4.19). Catalysed by phosphoribosyl-AMP cyclohydrolase / phosphoribosyl-ATP pyrophosphohydrolase: hisIE.
Step 4: 5-(5-Phospho-D-ribosylaminoformimino)-1-(5-phosphoribosyl)-imidazole-4-carboxamide <=> N-(5'-Phospho-D-1'-ribulosylformimino)-5-amino-1-(5''-phospho-D-ribosyl)-4-imidazolecarboxamide (R04640, EC 5.3.1.16). Catalysed by phosphoribosylformimino-5-aminoimidazole carboxamide ribotide isomerase: hisA (MNO13_08095).
Step 5: N-(5'-Phospho-D-1'-ribulosylformimino)-5-amino-1-(5''-phospho-D-ribosyl)-4-imidazolecarboxamide <=> D-erythro-1-(Imidazol-4-yl)glycerol 3-phosphate. N-(5'-Phospho-D-1'-ribulosylformimino)-5-amino-1-(5''-phospho-D-ribosyl)-4-imidazolecarboxamide + L-Glutamine <=> D-erythro-1-(Imidazol-4-yl)glycerol 3-phosphate + 1-(5'-Phosphoribosyl)-5-amino-4-imidazolecarboxamide + L-Glutamate (R04558, EC 4.3.2.10). Catalysed by imidazole glycerol-phosphate synthase subunit HisF: hisF (MNO13_08090); imidazole glycerol-phosphate synthase subunit HisH: hisH (MNO13_08100).
Step 6: D-erythro-1-(Imidazol-4-yl)glycerol 3-phosphate <=> 3-(Imidazol-4-yl)-2-oxopropyl phosphate. D-erythro-1-(Imidazol-4-yl)glycerol 3-phosphate <=> 3-(Imidazol-4-yl)-2-oxopropyl phosphate + H2O (R03457, EC 4.2.1.19). Catalysed by imidazoleglycerol-phosphate dehydratase / histidinol-phosphatase: hisB (MNO13_08105).
Step 7: 3-(Imidazol-4-yl)-2-oxopropyl phosphate <=> L-Histidinol phosphate. L-Histidinol phosphate + 2-Oxoglutarate <=> 3-(Imidazol-4-yl)-2-oxopropyl phosphate + L-Glutamate (R03243, EC 2.6.1.9). Catalysed by histidinol-phosphate aminotransferase: hisC (MNO13_08110).
Step 8: L-Histidinol phosphate <=> L-Histidinol. L-Histidinol phosphate + H2O <=> L-Histidinol + Orthophosphate (R03013, EC 3.1.3.15). Catalysed by imidazoleglycerol-phosphate dehydratase / histidinol-phosphatase: hisB.
Step 9: L-Histidinol <=> L-Histidinal. L-Histidinol + NAD+ <=> L-Histidinal + NADH + H+ (R03012, EC 1.1.1.23). Catalysed by histidinol dehydrogenase: hisD (MNO13_08115).
Step 10: L-Histidinal <=> L-Histidine. L-Histidinal + H2O + NAD+ <=> L-Histidine + NADH + H+ (R01163, EC 1.1.1.23). Catalysed by histidinol dehydrogenase: hisD.

[KDO2-lipid A biosynthesis, Raetz pathway, LpxL-LpxM type (module M00060, complete in this genome)]
Step 1: UDP-N-acetyl-alpha-D-glucosamine <=> UDP-3-O-(3-hydroxytetradecanoyl)-N-acetylglucosamine. (3R)-3-Hydroxytetradecanoyl-[acyl-carrier protein] + UDP-N-acetyl-alpha-D-glucosamine <=> Acyl-carrier protein + UDP-3-O-(3-hydroxytetradecanoyl)-N-acetylglucosamine (R04567, EC 2.3.1.129). Catalysed by UDP-N-acetylglucosamine acyltransferase: lpxA (MNO13_10625), lpxA (MNO13_19735).
Step 2: UDP-3-O-(3-hydroxytetradecanoyl)-N-acetylglucosamine <=> UDP-3-O-(3-hydroxytetradecanoyl)-D-glucosamine. UDP-3-O-(3-hydroxytetradecanoyl)-N-acetylglucosamine + H2O <=> UDP-3-O-(3-hydroxytetradecanoyl)-D-glucosamine + Acetate (R04587, EC 3.5.1.108). Catalysed by UDP-3-O-[3-hydroxymyristoyl] N-acetylglucosamine deacetylase: lpxC (MNO13_20160).
Step 3: UDP-3-O-(3-hydroxytetradecanoyl)-D-glucosamine <=> UDP-2,3-bis(3-hydroxytetradecanoyl)glucosamine. UDP-3-O-(3-hydroxytetradecanoyl)-D-glucosamine + (3R)-3-Hydroxytetradecanoyl-[acyl-carrier protein] <=> UDP-2,3-bis(3-hydroxytetradecanoyl)glucosamine + Acyl-carrier protein (R04550, EC 2.3.1.191). Catalysed by UDP-3-O-[3-hydroxymyristoyl] glucosamine N-acyltransferase: lpxD (MNO13_19745).
Step 4: UDP-2,3-bis(3-hydroxytetradecanoyl)glucosamine <=> Lipid X. UDP-2,3-bis(3-hydroxytetradecanoyl)glucosamine + H2O <=> UMP + Lipid X (R04549, EC 3.6.1.54). Catalysed by UDP-2,3-diacylglucosamine hydrolase: lpxH (MNO13_18560).
Step 5: UDP-2,3-bis(3-hydroxytetradecanoyl)glucosamine + Lipid X <=> Lipid A disaccharide. UDP-2,3-bis(3-hydroxytetradecanoyl)glucosamine + Lipid X <=> UDP + Lipid A disaccharide (R04606, EC 2.4.1.182). Catalysed by lipid-A-disaccharide synthase: lpxB (MNO13_19730).
Step 6: Lipid A disaccharide <=> 2,3,2'3'-Tetrakis(3-hydroxytetradecanoyl)-D-glucosaminyl-1,6-beta-D-glucosamine 1,4'-bisphosphate. ATP + Lipid A disaccharide <=> ADP + 2,3,2'3'-Tetrakis(3-hydroxytetradecanoyl)-D-glucosaminyl-1,6-beta-D-glucosamine 1,4'-bisphosphate (R04657, EC 2.7.1.130). Catalysed by tetraacyldisaccharide 4'-kinase: lpxK (MNO13_16660).
Step 7: 2,3,2'3'-Tetrakis(3-hydroxytetradecanoyl)-D-glucosaminyl-1,6-beta-D-glucosamine 1,4'-bisphosphate <=> 3-Deoxy-D-manno-octulosonyl-lipid IV(A). 2,3,2'3'-Tetrakis(3-hydroxytetradecanoyl)-D-glucosaminyl-1,6-beta-D-glucosamine 1,4'-bisphosphate + CMP-3-deoxy-D-manno-octulosonate <=> 3-Deoxy-D-manno-octulosonyl-lipid IV(A) + CMP (R04658, EC 2.4.99.12). Catalysed by 3-deoxy-D-manno-octulosonic-acid transferase: waaA (MNO13_24010).
Step 8: 3-Deoxy-D-manno-octulosonyl-lipid IV(A) <=> KDO2-lipid IVA. 3-Deoxy-D-manno-octulosonyl-lipid IV(A) + CMP-3-deoxy-D-manno-octulosonate <=> KDO2-lipid IVA + CMP (R05074, EC 2.4.99.13). Catalysed by 3-deoxy-D-manno-octulosonic-acid transferase: waaA.
Step 9: KDO2-lipid IVA <=> Lauroyl-KDO2-lipid IV(A). Dodecanoyl-[acyl-carrier protein] + KDO2-lipid IVA <=> Lauroyl-KDO2-lipid IV(A) + Acyl-carrier protein (R05146, EC 2.3.1.241). Catalysed by Kdo2-lipid IVA lauroyltransferase/acyltransferase: MNO13_15835.
Step 10: Lauroyl-KDO2-lipid IV(A) <=> KDO2-lipid A. Tetradecanoyl-[acp] + Lauroyl-KDO2-lipid IV(A) <=> KDO2-lipid A + Acyl-carrier protein (R05075, EC 2.3.1.243). Catalysed by lauroyl-Kdo2-lipid IVA myristoyltransferase: lpxM (MNO13_10780).

[Glycolysis (Embden-Meyerhof pathway), glucose => pyruvate (module M00001, complete in this genome)]
Step 1: alpha-D-Glucose <=> alpha-D-Glucose 6-phosphate. ATP + alpha-D-Glucose <=> ADP + alpha-D-Glucose 6-phosphate (R01786, EC 2.7.1.2). Catalysed by glucokinase: glk (MNO13_06405).
Step 2: alpha-D-Glucose 6-phosphate <=> D-Fructose 6-phosphate. Reaction R13199 (pgi, MNO13_03345, MNO13_03350), as in step 9 of module M00004.
Step 3: D-Fructose 6-phosphate <=> D-Fructose 1,6-bisphosphate. ATP + D-Fructose 6-phosphate <=> ADP + D-Fructose 1,6-bisphosphate (R00756, EC 2.7.1.11). Catalysed by 6-phosphofructokinase 1: pfkA (MNO13_23860); 6-phosphofructokinase 2: pfkB (MNO13_14745).
Step 4: D-Fructose 1,6-bisphosphate <=> Glycerone phosphate + D-Glyceraldehyde 3-phosphate (R01068, EC 4.1.2.13). Catalysed by fructose-bisphosphate aldolase, class II: fbaA (MNO13_03700), MNO13_22660; fructose-bisphosphate aldolase, class I: fbaB (MNO13_07785).
Step 5: Glycerone phosphate <=> D-Glyceraldehyde 3-phosphate. D-Glyceraldehyde 3-phosphate <=> Glycerone phosphate (R01015, EC 5.3.1.1). Catalysed by triosephosphate isomerase (TIM): tpiA (MNO13_23845).
Step 6: D-Glyceraldehyde 3-phosphate <=> 3-Phospho-D-glyceroyl phosphate. D-Glyceraldehyde 3-phosphate + Orthophosphate + NAD+ <=> 3-Phospho-D-glyceroyl phosphate + NADH + H+ (R01061, EC 1.2.1.12). Catalysed by glyceraldehyde 3-phosphate dehydrogenase (phosphorylating): gap (MNO13_03205), gap (MNO13_12115), gapA (MNO13_14980).
Step 7: 3-Phospho-D-glyceroyl phosphate <=> 3-Phospho-D-glycerate. ATP + 3-Phospho-D-glycerate <=> ADP + 3-Phospho-D-glyceroyl phosphate (R01512, EC 2.7.2.3). Catalysed by phosphoglycerate kinase: pgk (MNO13_03695).
Step 8: 3-Phospho-D-glycerate <=> 2-Phospho-D-glycerate. 2-Phospho-D-glycerate <=> 3-Phospho-D-glycerate (R01518, EC 5.4.2.11, 5.4.2.12). Catalysed by 2,3-bisphosphoglycerate-dependent phosphoglycerate mutase: gpmA (MNO13_07190); 2,3-bisphosphoglycerate-independent phosphoglycerate mutase: gpmM (MNO13_23915); 2,3-bisphosphoglycerate-dependent phosphoglycerate mutase: gpmB (MNO13_03135).
Step 9: 2-Phospho-D-glycerate <=> Phosphoenolpyruvate. 2-Phospho-D-glycerate <=> Phosphoenolpyruvate + H2O (R00658, EC 4.2.1.11). Catalysed by enolase 1/2/3: eno (MNO13_04540).
Step 10: Phosphoenolpyruvate <=> Pyruvate. ATP + Pyruvate <=> ADP + Phosphoenolpyruvate (R00200, EC 2.7.1.40). Catalysed by pyruvate kinase: pyk (MNO13_10785), pykF (MNO13_14385).

[Lysine biosynthesis, succinyl-DAP pathway, aspartate => lysine (module M00016, complete in this genome)]
Step 1: L-Aspartate <=> 4-Phospho-L-aspartate. ATP + L-Aspartate <=> ADP + 4-Phospho-L-aspartate (R00480, EC 2.7.2.4). Catalysed by aspartate kinase: lysC (MNO13_22945); bifunctional aspartokinase / homoserine dehydrogenase 1: thrA (MNO13_03185); bifunctional aspartokinase / homoserine dehydrogenase 2: MNO13_23755.
Step 2: 4-Phospho-L-aspartate <=> L-Aspartate 4-semialdehyde. L-Aspartate 4-semialdehyde + Orthophosphate + NADP+ <=> 4-Phospho-L-aspartate + NADPH + H+ (R02291, EC 1.2.1.11). Catalysed by aspartate-semialdehyde dehydrogenase: asd (MNO13_01380).
Step 3: L-Aspartate 4-semialdehyde <=> (2S,4S)-4-Hydroxy-2,3,4,5-tetrahydrodipicolinate. L-Aspartate 4-semialdehyde + Pyruvate <=> (2S,4S)-4-Hydroxy-2,3,4,5-tetrahydrodipicolinate + H2O (R10147, EC 4.3.3.7). Catalysed by 4-hydroxy-tetrahydrodipicolinate synthase: dapA (MNO13_06085), MNO13_13100.
Step 4: (2S,4S)-4-Hydroxy-2,3,4,5-tetrahydrodipicolinate <=> 2,3,4,5-Tetrahydrodipicolinate. 2,3,4,5-Tetrahydrodipicolinate + NAD+ + H2O <=> (2S,4S)-4-Hydroxy-2,3,4,5-tetrahydrodipicolinate + NADH + H+ (R04198, EC 1.17.1.8). Catalysed by 4-hydroxy-tetrahydrodipicolinate reductase: dapB (MNO13_03415). Alternatively: 2,3,4,5-Tetrahydrodipicolinate + NADP+ + H2O <=> (2S,4S)-4-Hydroxy-2,3,4,5-tetrahydrodipicolinate + NADPH + H+ (R04199, EC 1.17.1.8). Catalysed by 4-hydroxy-tetrahydrodipicolinate reductase: dapB.
Step 5: 2,3,4,5-Tetrahydrodipicolinate <=> N-Succinyl-2-L-amino-6-oxoheptanedioate. Succinyl-CoA + 2,3,4,5-Tetrahydrodipicolinate + H2O <=> CoA + N-Succinyl-2-L-amino-6-oxoheptanedioate (R04365, EC 2.3.1.117). Catalysed by 2,3,4,5-tetrahydropyridine-2,6-dicarboxylate N-succinyltransferase: dapD (MNO13_19810).
Step 6: N-Succinyl-2-L-amino-6-oxoheptanedioate <=> N-Succinyl-LL-2,6-diaminoheptanedioate. N-Succinyl-LL-2,6-diaminoheptanedioate + 2-Oxoglutarate <=> N-Succinyl-2-L-amino-6-oxoheptanedioate + L-Glutamate (R04475, EC 2.6.1.17). Catalysed by acetylornithine/N-succinyldiaminopimelate aminotransferase: MNO13_01680.
Step 7: N-Succinyl-LL-2,6-diaminoheptanedioate <=> LL-2,6-Diaminoheptanedioate. N-Succinyl-LL-2,6-diaminoheptanedioate + H2O <=> Succinate + LL-2,6-Diaminoheptanedioate (R02734, EC 3.5.1.18). Catalysed by succinyl-diaminopimelate desuccinylase: dapE (MNO13_06120).
Step 8: LL-2,6-Diaminoheptanedioate <=> meso-2,6-Diaminoheptanedioate (R02735, EC 5.1.1.7). Catalysed by diaminopimelate epimerase: dapF (MNO13_23420).
Step 9: meso-2,6-Diaminoheptanedioate <=> L-Lysine. meso-2,6-Diaminoheptanedioate <=> L-Lysine + CO2 (R00451, EC 4.1.1.20). Catalysed by diaminopimelate decarboxylase: lysA (MNO13_04235).

[Methionine biosynthesis, aspartate => homoserine => methionine (module M00017, complete in this genome)]
Step 1: L-Aspartate <=> 4-Phospho-L-aspartate. Reaction R00480 (lysC, thrA, MNO13_23755), as in step 1 of module M00016.
Step 2: 4-Phospho-L-aspartate <=> L-Aspartate 4-semialdehyde. Reaction R02291 (asd), as in step 2 of module M00016.
Step 3: L-Aspartate 4-semialdehyde <=> L-Homoserine. L-Homoserine + NAD+ <=> L-Aspartate 4-semialdehyde + NADH + H+ (R01773, EC 1.1.1.3). Catalysed by bifunctional aspartokinase / homoserine dehydrogenase 1: thrA; bifunctional aspartokinase / homoserine dehydrogenase 2: MNO13_23755. Alternatively: L-Homoserine + NADP+ <=> L-Aspartate 4-semialdehyde + NADPH + H+ (R01775, EC 1.1.1.3). Catalysed by bifunctional aspartokinase / homoserine dehydrogenase 1: thrA; bifunctional aspartokinase / homoserine dehydrogenase 2: MNO13_23755.
Step 4: L-Homoserine <=> O-Succinyl-L-homoserine. Succinyl-CoA + L-Homoserine <=> CoA + O-Succinyl-L-homoserine (R01777, EC 2.3.1.46). Catalysed by homoserine O-succinyltransferase/O-acetyltransferase: metA (MNO13_23000).
Step 5: O-Succinyl-L-homoserine <=> L-Cystathionine. O-Succinyl-L-homoserine + L-Cysteine <=> L-Cystathionine + Succinate (R03260, EC 2.5.1.48). Catalysed by cystathionine gamma-synthase: metB (MNO13_23760).
Step 6: From the product of step 3: L-Homoserine <=> O-Phospho-L-homoserine. ATP + L-Homoserine <=> ADP + O-Phospho-L-homoserine (R01771, EC 2.7.1.39). Catalysed by homoserine kinase: thrB (MNO13_03190).
Step 7: O-Phospho-L-homoserine <=> L-Cystathionine. Reaction R13363. No gene is listed for this step.
Step 8: L-Cystathionine <=> L-Homocysteine. L-Cystathionine + H2O <=> L-Homocysteine + Ammonia + Pyruvate (R01286, EC 4.4.1.13). Catalysed by cysteine-S-conjugate beta-lyase: metC (MNO13_20585); cysteine-S-conjugate beta-lyase: MNO13_10640, MNO13_13900.
Step 9: L-Homocysteine <=> L-Methionine. 5-Methyltetrahydrofolate + L-Homocysteine <=> Tetrahydrofolate + L-Methionine (R00946, EC 2.1.1.13). Catalysed by 5-methyltetrahydrofolate--homocysteine methyltransferase: metH (MNO13_22975). Alternatively: 5-Methyltetrahydropteroyltri-L-glutamate + L-Homocysteine <=> Tetrahydropteroyltri-L-glutamate + L-Methionine (R04405, EC 2.1.1.14). Catalysed by 5-methyltetrahydropteroyltriglutamate--homocysteine methyltransferase: metE (MNO13_23340).

[Cobalamin biosynthesis, cobyrinate a,c-diamide => cobalamin (module M00122, complete in this genome)]
Step 1: Cob(II)yrinate a,c diamide <=> Adenosyl cobyrinate a,c diamide. 2 ATP + 2 Cob(II)yrinate a,c diamide + [Reduced NADPH---hemoprotein reductase] <=> 2 Triphosphate + 2 Adenosyl cobyrinate a,c diamide + [Oxidized NADPH---hemoprotein reductase] (R12184, EC 2.5.1.17). Catalysed by cob(I)alamin adenosyltransferase: cobO (MNO13_04980), cobO (MNO13_11735).
Step 2: Adenosyl cobyrinate a,c diamide <=> Adenosyl cobyrinate hexaamide. Adenosyl cobyrinate a,c diamide + 4 L-Glutamine + 4 ATP + 4 H2O <=> Adenosyl cobyrinate hexaamide + 4 L-Glutamate + 4 Orthophosphate + 4 ADP (R05225, EC 6.3.5.10). Catalysed by adenosylcobyric acid synthase: MNO13_05115, MNO13_08260.
Step 3: Adenosyl cobyrinate hexaamide <=> Adenosyl cobinamide. ATP + Adenosyl cobyrinate hexaamide + (R)-1-Aminopropan-2-ol <=> ADP + Orthophosphate + Adenosyl cobinamide (R07302, EC 6.3.1.10). Catalysed by adenosylcobinamide-phosphate synthase: cbiB (MNO13_05050), cbiB (MNO13_08185).
Step 4: Adenosyl cobinamide <=> Adenosyl cobinamide phosphate. Adenosyl cobinamide + ATP <=> Adenosyl cobinamide phosphate + ADP (R05221, EC 2.7.1.156). Catalysed by adenosylcobinamide kinase / adenosylcobinamide-phosphate guanylyltransferase: cobU (MNO13_05120), cobU (MNO13_08265). Alternatively: Adenosyl cobinamide + GTP <=> Adenosyl cobinamide phosphate + GDP (R06558, EC 2.7.1.156). Catalysed by adenosylcobinamide kinase / adenosylcobinamide-phosphate guanylyltransferase: cobU.
Alternative to steps 3-4: Adenosyl cobyrinate hexaamide <=> Adenosyl cobinamide phosphate. Adenosyl cobyrinate hexaamide + D-1-Aminopropan-2-ol O-phosphate + ATP <=> Adenosyl cobinamide phosphate + ADP + Orthophosphate (R06529, EC 6.3.1.10). Catalysed by adenosylcobinamide-phosphate synthase: cbiB.
Step 5: Adenosyl cobinamide phosphate <=> Adenosine-GDP-cobinamide. Adenosyl cobinamide phosphate + GTP <=> Adenosine-GDP-cobinamide + Diphosphate (R05222, EC 2.7.7.62). Catalysed by adenosylcobinamide kinase / adenosylcobinamide-phosphate guanylyltransferase: cobU.
Step 6: New starting compound: Dimethylbenzimidazole <=> N1-(5-Phospho-alpha-D-ribosyl)-5,6-dimethylbenzimidazole. Nicotinate D-ribonucleotide + Dimethylbenzimidazole <=> Nicotinate + N1-(5-Phospho-alpha-D-ribosyl)-5,6-dimethylbenzimidazole + H+ (R04148, EC 2.4.2.21). Catalysed by nicotinate-nucleotide--dimethylbenzimidazole phosphoribosyltransferase: cobT (MNO13_05130), cobT (MNO13_08275).
Step 7: N1-(5-Phospho-alpha-D-ribosyl)-5,6-dimethylbenzimidazole <=> alpha-Ribazole. N1-(5-Phospho-alpha-D-ribosyl)-5,6-dimethylbenzimidazole + H2O <=> alpha-Ribazole + Orthophosphate (R04594, EC 3.1.3.73). Catalysed by alpha-ribazole phosphatase: MNO13_17945.
Step 8: Adenosine-GDP-cobinamide + alpha-Ribazole <=> Cobamide coenzyme. Cobamide coenzyme + GMP <=> Adenosine-GDP-cobinamide + alpha-Ribazole (R05223, EC 2.7.8.26). Catalysed by adenosylcobinamide-GDP ribazoletransferase: cobS (MNO13_05125), cobS (MNO13_08270).

[Pimeloyl-ACP biosynthesis, BioC-BioH pathway, malonyl-ACP => pimeloyl-ACP (module M00572, complete in this genome)]
Step 1: Malonyl-[acyl-carrier protein] <=> Malonyl-[acp] methyl ester. S-Adenosyl-L-methionine + Malonyl-[acyl-carrier protein] <=> S-Adenosyl-L-homocysteine + Malonyl-[acp] methyl ester (R09543, EC 2.1.1.197). Catalysed by malonyl-CoA O-methyltransferase: bioC (MNO13_17385).
Step 2: Malonyl-[acp] methyl ester <=> 3-Ketoglutaryl-[acp] methyl ester. Malonyl-[acp] methyl ester + Malonyl-[acyl-carrier protein] <=> 3-Ketoglutaryl-[acp] methyl ester + CO2 + Acyl-carrier protein (R10115, EC 2.3.1.179, 2.3.1.41). Catalysed by 3-oxoacyl-[acyl-carrier-protein] synthase I: fabB, MNO13_15900; 3-oxoacyl-[acyl-carrier-protein] synthase II: fabF, MNO13_15885.
Step 3: 3-Ketoglutaryl-[acp] methyl ester <=> 3-Hydroxyglutaryl-[acp] methyl ester. 3-Ketoglutaryl-[acp] methyl ester + NADPH + H+ <=> 3-Hydroxyglutaryl-[acp] methyl ester + NADP+ (R10116, EC 1.1.1.100). Catalysed by 3-oxoacyl-[acyl-carrier protein] reductase: MNO13_06510, fabG, MNO13_15890.
Step 4: 3-Hydroxyglutaryl-[acp] methyl ester <=> Enoylglutaryl-[acp] methyl ester. 3-Hydroxyglutaryl-[acp] methyl ester <=> Enoylglutaryl-[acp] methyl ester + H2O (R10117, EC 4.2.1.59). Catalysed by 3-hydroxyacyl-[acyl-carrier-protein] dehydratase: fabZ.
Step 5: Enoylglutaryl-[acp] methyl ester <=> Glutaryl-[acp] methyl ester. Enoylglutaryl-[acp] methyl ester + NADPH + H+ <=> Glutaryl-[acp] methyl ester + NADP+ (R10118, EC 1.3.1.10). Catalysed by enoyl-[acyl-carrier protein] reductase I: fabI.
Step 6: Glutaryl-[acp] methyl ester <=> 3-Ketopimeloyl-[acp] methyl ester. Glutaryl-[acp] methyl ester + Malonyl-[acyl-carrier protein] <=> 3-Ketopimeloyl-[acp] methyl ester + CO2 + Acyl-carrier protein (R10119, EC 2.3.1.179, 2.3.1.41). Catalysed by 3-oxoacyl-[acyl-carrier-protein] synthase I: fabB, MNO13_15900; 3-oxoacyl-[acyl-carrier-protein] synthase II: fabF, MNO13_15885.
Step 7: 3-Ketopimeloyl-[acp] methyl ester <=> 3-Hydroxypimeloyl-[acp] methyl ester. 3-Ketopimeloyl-[acp] methyl ester + NADPH + H+ <=> 3-Hydroxypimeloyl-[acp] methyl ester + NADP+ (R10120, EC 1.1.1.100). Catalysed by 3-oxoacyl-[acyl-carrier protein] reductase: MNO13_06510, fabG, MNO13_15890.
Step 8: 3-Hydroxypimeloyl-[acp] methyl ester <=> Enoylpimeloyl-[acp] methyl ester. 3-Hydroxypimeloyl-[acp] methyl ester <=> Enoylpimeloyl-[acp] methyl ester + H2O (R10121, EC 4.2.1.59). Catalysed by 3-hydroxyacyl-[acyl-carrier-protein] dehydratase: fabZ.
Step 9: Enoylpimeloyl-[acp] methyl ester <=> Pimeloyl-[acyl-carrier protein] methyl ester. Enoylpimeloyl-[acp] methyl ester + NADPH + H+ <=> Pimeloyl-[acyl-carrier protein] methyl ester + NADP+ (R10122, EC 1.3.1.10). Catalysed by enoyl-[acyl-carrier protein] reductase I: fabI.
Step 10: Pimeloyl-[acyl-carrier protein] methyl ester <=> Pimeloyl-[acyl-carrier protein]. Pimeloyl-[acyl-carrier protein] methyl ester + H2O <=> Pimeloyl-[acyl-carrier protein] + Methanol (R09725, EC 3.1.1.85). Catalysed by pimeloyl-[acyl-carrier protein] methyl ester esterase: bioH (MNO13_01455).

[Riboflavin biosynthesis, plants and bacteria, GTP => riboflavin/FMN/FAD (module M00125, complete in this genome)]
Step 1: GTP <=> 2,5-Diamino-6-(5-phospho-D-ribosylamino)pyrimidin-4(3H)-one. GTP + 4 H2O <=> Formate + 2,5-Diamino-6-(5-phospho-D-ribosylamino)pyrimidin-4(3H)-one + 2 Orthophosphate (R00425, EC 3.5.4.25). Catalysed by GTP cyclohydrolase II: ribA (MNO13_11780).
Step 2: 2,5-Diamino-6-(5-phospho-D-ribosylamino)pyrimidin-4(3H)-one <=> 5-Amino-6-(5'-phosphoribosylamino)uracil. 2,5-Diamino-6-(5-phospho-D-ribosylamino)pyrimidin-4(3H)-one + H2O <=> 5-Amino-6-(5'-phosphoribosylamino)uracil + Ammonia (R03459, EC 3.5.4.26). Catalysed by diaminohydroxyphosphoribosylaminopyrimidine deaminase / 5-amino-6-(5-phosphoribosylamino)uracil reductase: ribD (MNO13_19135).
Step 3: 5-Amino-6-(5'-phosphoribosylamino)uracil <=> 5-Amino-6-(5'-phospho-D-ribitylamino)uracil. 5-Amino-6-(5'-phospho-D-ribitylamino)uracil + NADP+ <=> 5-Amino-6-(5'-phosphoribosylamino)uracil + NADPH + H+ (R03458, EC 1.1.1.193). Catalysed by diaminohydroxyphosphoribosylaminopyrimidine deaminase / 5-amino-6-(5-phosphoribosylamino)uracil reductase: ribD.
Step 4: 5-Amino-6-(5'-phospho-D-ribitylamino)uracil <=> 5-Amino-6-(1-D-ribitylamino)uracil. 5-Amino-6-(5'-phospho-D-ribitylamino)uracil + H2O <=> 5-Amino-6-(1-D-ribitylamino)uracil + Orthophosphate (R07280, EC 3.1.3.104). Catalysed by FMN hydrolase / 5-amino-6-(5-phospho-D-ribitylamino)uracil phosphatase: MNO13_17020; FMN hydrolase / 5-amino-6-(5-phospho-D-ribitylamino)uracil phosphatase: yigB (MNO13_23405).
Step 5: New starting compound: D-Ribulose 5-phosphate <=> L-3,4-Dihydroxybutan-2-one 4-phosphate. D-Ribulose 5-phosphate <=> L-3,4-Dihydroxybutan-2-one 4-phosphate + Formate (R07281, EC 4.1.99.12). Catalysed by 3,4-dihydroxy 2-butanone 4-phosphate synthase: ribB (MNO13_20715).
Step 6: 5-Amino-6-(1-D-ribitylamino)uracil + L-3,4-Dihydroxybutan-2-one 4-phosphate <=> 6,7-Dimethyl-8-(D-ribityl)lumazine. 5-Amino-6-(1-D-ribitylamino)uracil + L-3,4-Dihydroxybutan-2-one 4-phosphate <=> 6,7-Dimethyl-8-(D-ribityl)lumazine + 2 H2O + Orthophosphate (R04457, EC 2.5.1.78). Catalysed by 6,7-dimethyl-8-ribityllumazine synthase: ribE (MNO13_19130).
